Glutathione metabolism in Clostridium butyricum (metagenomic species pangenome msp_0329)
Subsystem of Gut microbiome atlas model msp_0329, a genome-scale metabolic model of Clostridium butyricum (metagenomic species pangenome msp_0329). It holds 9 reactions.
The model file names no subsystems; reactions are grouped by the subsystem or pathway that their identifiers have in BiGG, VMH, KEGG or MetaCyc, so a group may be only a fragment of its pathway.

1. Isocitrate:NADP+ oxidoreductase (decarboxylating) (rxn00198), EC 1.1.1.42
   NADP + Isocitrate => NADPH + CO2 + 2-Oxoglutarate  (cytosol)

2. S-adenosylmethioninamine:cadaverine 3-aminopropyltransferase (rxn12049), EC 2.5.1.16
   S-Adenosylmethioninamine + Cadaverine => H+ + 5-Methylthioadenosine + Aminopropylcadaverine  (cytosol)

3. glutathione:NADP+ oxidoreductase (rxn00086), EC 1.6.4.2, 1.8.1.7
   NADPH + H+ + Oxidized glutathione => NADP + 2 GSH  (cytosol)

4. Glutathione:hydrogen-peroxide oxidoreductase (rxn00205), EC 1.11.1.9
   H2O2 + 2 GSH => 2 H2O + Oxidized glutathione  (cytosol)

5. glutathione hydralase (periplasmic) (rxn00350), EC 2.3.2.2, 3.4.11.4
   H2O + GSH <=> L-Glutamate + Cys-Gly  (cytosol)

6. L-Glutamate:L-cysteine gamma-ligase (ADP-forming) (rxn00646), EC 6.3.2.2
   ATP + L-Glutamate + L-Cysteine => ADP + Phosphate + H+ + gamma-Glutamylcysteine  (cytosol)

7. membrane alanyl aminopeptidase (rxn00650), EC 3.4.11.2, 3.4.11.1, 3.4.11.23, 3.4.13.3
   H2O + Cys-Gly <=> Glycine + L-Cysteine  (cytosol)

8. 2'-deoxyribonucleoside-diphosphate:tryparedoxin-disulfide (rxn12053), EC 1.17.4.1
   H2O + 2'-Deoxyribonucleoside diphosphate + Tryparedoxin disulfide => 2 H+ + Ribonucleoside diphosphate + Tryparedoxin  (cytosol)

9. 2'-deoxyribonucleoside-diphosphate:trypanothione-disulfide (rxn12054), EC 1.17.4.1
   TSH + Ribonucleoside diphosphate => H2O + TSST + 2'-Deoxyribonucleoside diphosphate  (cytosol)